Glycerol Metabolism III (sn-Glycero-3-Phosphoethanolamine) (PW686517)

Organism: Rhizobium leguminosarum bv. trifolii WSM2304
Category: Metabolic
Propagated by homology from PW000916

Summary:
Glycerol metabolism starts with glycerol is introduced into the cytoplasm through a glycerol channel GlpF Glycerol is then phosphorylated through an ATP mediated glycerol kinase resulting in a Glycerol 3-phosphate. This compound can also be obtained through sn-glycero-3-phosphethanolamine reacting with water through a glycerophosphoryl diester phosphodiesterase producing a benzyl alcohol, a hydrogen ion and a glycerol 3-phosphate or the campound can be introduced into the cytoplasm through a glycerol-3-phosphate:phosphate antiporter. Glycerol 3-phosphate is then metabolized into a dihydroxyacetone phosphate in both aerobic or anaerobic conditions. In anaerobic conditions the metabolism is done through the reaction of glycerol 3-phosphate with a menaquinone mediated by a glycerol-3-phosphate dehydrogenase protein complex. In aerobic conditions, the metabolism is done through the reaction of glycerol 3-phosphate with ubiquinone mediated by a glycerol-3-phosphate dehydrogenase [NAD(P]+]. Dihydroxyacetone phosphate is then introduced into the fructose metabolism by turning a dihydroxyacetone into an isomer through a triosephosphate isomerase resulting in a D-glyceraldehyde 3-phosphate which in turn reacts with a phosphate through a NAD dependent Glyceraldehyde 3-phosphate dehydrogenase resulting in a glyceric acid 1,3-biphosphate. This compound is desphosphorylated by a phosphoglycerate kinase resulting in a 3-phosphoglyceric acid.This compound in turn can either react with a 2,3-bisphosphoglycerate-independent phosphoglycerate mutase or a 2,3-bisphosphoglycerate-independent phosphoglycerate mutase resulting in a 2-phospho-D-glyceric acid. This compound interacts with an enolase resulting in a phosphoenolpyruvic acid and water. Phosphoenolpyruvic acid can react either through a AMP driven phosphoenoylpyruvate synthase or a ADP driven pyruvate kinase protein complex resulting in a pyruvic acid. Pyruvic acid reacts with CoA through a NAD driven pyruvate dehydrogenase complex resulting in a carbon dioxide and a Acetyl-CoA which gets incorporated into the TCA cycle pathway.